One subsystem of AGORA 1.03 Lysinibacillus fusiformis ZB2, a genome-scale metabolic model of Lysinibacillus fusiformis ZB2: 3 reactions and 5 genes.

1. Carboxylic Acid Dissociation
   carbon dioxide + Water <=> proton + Bicarbonate  (cytosol)
   Genes: g.25748.CDS.2816

2. Inorganic Triphosphatase, EC 3.6.1.25
   Water + triphosphate(5-) => proton + hydrogenphosphate + Diphosphate  (cytosol)

3. Peroxidase (Multiple Substrates), EC 1.11.1.21, 1.11.1.6, 1.11.1.7
   Hydrogen peroxide + methanol => formaldehyde + 2 Water  (cytosol)
   Genes: g.25748.CDS.3583 or g.25748.CDS.3858 or g.25748.CDS.2465 or g.25748.CDS.4213

Subsystem: Miscellaneous